KBase model GCF_000013045.1: Purine metabolism
Organism: Salinibacter ruber DSM 13855
45 reactions and 31 genes.
The model file names no subsystems; reactions are grouped by the subsystem or pathway that their identifiers have in BiGG, VMH, KEGG or MetaCyc, so a group may be only a fragment of its pathway.

1. guanosine-3',5'-bis(diphosphate) 3'-diphosphohydrolase, EC 3.1.7.2
   H2O + Guanosine 3',5'-bis(diphosphate) -> PPi + GDP  (cytosol)
   Genes: SRU_0256 and SRU_1062

2. ATP:AMP phosphotransferase, EC 2.7.4.3
   ATP + AMP + H+ <-> 2 ADP  (cytosol)
   Genes: SRU_1875

3. 1-(5-Phospho-D-ribosyl)-5-amino-4-imidazolecarboxylate carboxy-lyase, EC 4.1.1.21
   H+ + 5'-Phosphoribosyl-4-carboxy-5-aminoimidazole -> CO2 + AIR  (cytosol)
   Genes: (SRU_1621 and SRU_1620) or SRU_1620 or SRU_1621

4. 2-(Formamido)-N1-(5-phosphoribosyl)acetamidine cyclo-ligase (ADP-forming), EC 6.3.3.1
   ATP + 5'-Phosphoribosylformylglycinamidine <-> ADP + Phosphate + H+ + AIR  (cytosol)
   Genes: SRU_1479

5. rxn04457
   5-Hydroxy-2-oxo-4-ureido-2,5-dihydro-1H-imidazole-5-carboxylate -> CO2 + (R)-Allantoin  (cytosol)

6. ATP:deoxyguanosine 5'-phosphotransferase, EC 2.7.1.113
   ATP + Deoxyguanosine <-> ADP + H+ + dGMP  (cytosol)
   Genes: SRU_0956 and SRU_1265

7. ATP:(d)GMP phosphotransferase, EC 2.7.4.12, 2.7.4.8
   ATP + H+ + dGMP <-> ADP + dGDP  (cytosol)
   Genes: SRU_0030

8. ATP:dGDP phosphotransferase, EC 2.7.4.6
   ATP + dGDP <-> ADP + dGTP  (cytosol)
   Genes: SRU_1075

9. 5-phosphoribosylamine:diphosphate phospho-alpha-D-ribosyltransferase (glutamate-amidating), EC 2.4.2.14
   H2O + L-Glutamine + PRPP -> PPi + L-Glutamate + H+ + 5-Phosphoribosylamine  (cytosol)
   Genes: SRU_0897

10. 5-Phospho-D-ribosylamine:glycine ligase (ADP-forming), EC 6.3.4.13
   ATP + Glycine + 5-Phosphoribosylamine -> ADP + Phosphate + H+ + GAR  (cytosol)
   Genes: SRU_1862

11. 10-Formyltetrahydrofolate:5'-phosphoribosylglycinamide formyltransferase, EC 2.1.2.2
   10-Formyltetrahydrofolate + GAR <-> H+ + Tetrahydrofolate + N-Formyl-GAR  (cytosol)
   Genes: SRU_1638

12. 10-Formyltetrahydrofolate:5'-phosphoribosyl-5-amino-4-imidazolecarboxamide formyltransferase, EC 2.1.2.3
   10-Formyltetrahydrofolate + AICAR <-> Tetrahydrofolate + FAICAR  (cytosol)
   Genes: SRU_1639

13. IMP 1,2-hydrolase (decyclizing), EC 2.1.2.3, 3.5.4.10
   H2O + IMP <-> FAICAR  (cytosol)
   Genes: SRU_1639

14. 5'-Phosphoribosylformylglycinamide:L-glutamine amido-ligase (ADP-forming), EC 6.3.5.3
   H2O + ATP + L-Glutamine + N-Formyl-GAR -> ADP + Phosphate + L-Glutamate + H+ + 5'-Phosphoribosylformylglycinamidine  (cytosol)
   Genes: SRU_0963 and SRU_0521 and SRU_2656

15. ATP:GDP phosphotransferase, EC 2.7.4.6
   ATP + GDP <-> ADP + GTP  (cytosol)
   Genes: SRU_1075

16. guanosine:phosphate alpha-D-ribosyltransferase, EC 2.4.2.1, 2.4.2.15
   Phosphate + Guanosine <-> Guanine + Ribose 1-phosphate  (cytosol)
   Genes: SRU_0692 and SRU_2131

17. GMP:diphosphate 5-phospho-alpha-D-ribosyltransferase, EC 2.4.2.22, 2.4.2.7, 2.4.2.8
   PRPP + Guanine -> PPi + H+ + GMP  (cytosol)
   Genes: SRU_1710

18. ATP:GMP phosphotransferase, EC 2.7.4.8
   ATP + H+ + GMP <-> ADP + GDP  (cytosol)
   Genes: SRU_0030

19. Deoxyguanosine:orthophosphate ribosyltransferase, EC 2.4.2.1, 2.4.2.4
   Phosphate + Deoxyguanosine <-> Guanine + deoxyribose-1-phosphate  (cytosol)
   Genes: SRU_0692 and SRU_2131

20. Deoxyadenosine:orthophosphate ribosyltransferase, EC 2.4.2.1
   Phosphate + Deoxyadenosine <-> Adenine + deoxyribose-1-phosphate  (cytosol)
   Genes: SRU_0692 and SRU_2131

21. Adenine aminohydrolase, EC 3.5.4.2
   H2O + H+ + Adenine -> NH3 + HYXN  (cytosol)
   Genes: SRU_2375

22. IMP:diphosphate phospho-D-ribosyltransferase, EC 2.4.2.8
   PRPP + HYXN -> PPi + H+ + IMP  (cytosol)
   Genes: SRU_1710

23. IMP:L-aspartate ligase (GDP-forming), EC 6.3.4.4
   GTP + L-Aspartate + IMP -> Phosphate + GDP + 2 H+ + Adenylosuccinate  (cytosol)
   Genes: SRU_1827

24. N6-(1,2-dicarboxyethyl)AMP AMP-lyase (fumarate-forming), EC 4.3.2.2
   Adenylosuccinate <-> AMP + Fumarate  (cytosol)
   Genes: SRU_0386

25. 1-(5'-Phosphoribosyl)-5-amino-4-(N-succinocarboxamide)-imidazole AMP-lyase, EC 4.3.2.2
   SAICAR <-> H+ + Fumarate + AICAR  (cytosol)
   Genes: SRU_0386

26. IMP:NAD+ oxidoreductase, EC 1.1.1.205
   H2O + NAD + IMP <-> NADH + H+ + XMP  (cytosol)
   Genes: SRU_1496

27. Xanthosine-5'-phosphate:ammonia ligase (AMP-forming), EC 6.3.4.1, 6.3.5.2
   ATP + NH3 + XMP -> PPi + AMP + 3 H+ + GMP  (cytosol)

28. inosine:phosphate alpha-D-ribosyltransferase, EC 2.4.2.1, 2.4.2.15
   Phosphate + Inosine <-> HYXN + Ribose 1-phosphate  (cytosol)
   Genes: SRU_0692 and SRU_2131

29. Deoxyinosine:orthophosphate ribosyltransferase, EC 2.4.2.1, 2.4.2.4
   Phosphate + Deoxyinosine <-> HYXN + deoxyribose-1-phosphate  (cytosol)
   Genes: SRU_0692 and SRU_2131

30. Adenosine:phosphate alpha-D-ribosyltransferase, EC 2.4.2.1
   Phosphate + Adenosine <-> Adenine + Ribose 1-phosphate  (cytosol)
   Genes: SRU_0692 and SRU_2131

31. Xanthosine:orthophosphate ribosyltransferase, EC 2.4.2.-, 2.4.2.1
   Phosphate + Xanthosine <-> XAN + Ribose 1-phosphate  (cytosol)
   Genes: SRU_0692 and SRU_2131

32. XMP:pyrophosphate phosphoribosyltransferase, EC 2.4.2.22, 2.4.2.8
   PRPP + XAN -> PPi + H+ + XMP  (cytosol)
   Genes: SRU_1710

33. 1-(5-Phosphoribosyl)-5-amino-4-carboxyimidazole:L-aspartate ligase (ADP-forming), EC 6.3.2.6
   ATP + L-Aspartate + 5'-Phosphoribosyl-4-carboxy-5-aminoimidazole -> ADP + Phosphate + H+ + SAICAR  (cytosol)
   Genes: SRU_1514

34. ATP:IDP phosphotransferase, EC 2.7.4.6
   ATP + IDP <-> ADP + ITP  (cytosol)
   Genes: SRU_1075

35. ADPribose ribophosphohydrolase, EC 3.6.1.-, 3.6.1.13, 3.6.1.21
   H2O + ADPribose -> AMP + 2 H+ + ribose-5-phosphate  (cytosol)
   Genes: SRU_2115

36. ATP:deoxyadenosine 5'-phosphotransferase, EC 2.7.1.76
   ATP + Deoxyadenosine <-> ADP + H+ + dAMP  (cytosol)
   Genes: SRU_0956 and SRU_1265

37. ATP:dAMP phosphotransferase, EC 2.7.4.11, 2.7.4.3
   ATP + H+ + dAMP <-> ADP + dADP  (cytosol)
   Genes: SRU_1875

38. ATP:dADP phosphotransferase, EC 2.7.4.6
   ATP + dADP <-> ADP + dATP  (cytosol)
   Genes: SRU_1075

39. 2'-Deoxyadenosine 5'-diphosphate:oxidized-thioredoxin 2'-oxidoreductase, EC 1.17.4.1
   ADP + trdrd -> H2O + dADP + trdox  (cytosol)
   Genes: SRU_0131 or SRU_0132

40. ATP:sulfate adenylyltransferase, EC 2.7.7.4
   ATP + Sulfate <-> PPi + APS  (cytosol)
   Genes: SRU_0580

41. ATP:adenylylsulfate 3'-phosphotransferase, EC 2.7.1.25
   ATP + APS <-> ADP + 3-phosphoadenylylsulfate + H+  (cytosol)
   Genes: SRU_0581

42. ATP:GTP 3'-diphosphotransferase, EC 2.7.6.5
   ATP + GTP <-> AMP + 2 H+ + Guanosine 5'-triphosphate,3'-diphosphate  (cytosol)
   Genes: SRU_1062

43. 2'-Deoxyguanosine 5'-diphosphate:oxidized-thioredoxin 2'-oxidoreductase, EC 1.17.4.1
   GDP + trdrd -> H2O + dGDP + trdox  (cytosol)
   Genes: SRU_0131 or SRU_0132

44. Deoxyadenosine aminohydrolase, EC 3.5.4.4
   H2O + H+ + Deoxyadenosine -> NH3 + Deoxyinosine  (cytosol)
   Genes: SRU_0673

45. Adenosine aminohydrolase, EC 3.5.4.4
   H2O + H+ + Adenosine -> NH3 + Inosine  (cytosol)
   Genes: SRU_0673